Pathway: Selenocompound metabolism - Hymenobacter sp. DG25B
KEGG pathway hyd00450
Organism: Hymenobacter sp. DG25B (Prokaryotes > Bacteria > Bacteroidota > Hymenobacter)
Genes are placed on KEGG's reference pathway by orthology. The organism may not use every step.
Class: Metabolism > Metabolism of other amino acids

Reactions
- Hydrogen selenide => Selenophosphoric acid. ATP + Hydrogen selenide + H2O <=> AMP + Selenophosphoric acid + Orthophosphate (R03595, EC 2.7.9.3). Catalysed by selenide, water dikinase: PK28_03625.
- Selenate => Adenylyl selenate. ATP + Selenate <=> Diphosphate + Adenylyl selenate (R04929, EC 2.7.7.4). Catalysed by sulfate adenylyltransferase subunit 1: PK28_08435; sulfate adenylyltransferase subunit 2: PK28_08440.
- Selenohomocysteine => L-Selenomethionine. Selenohomocysteine + 5-Methyltetrahydropteroyltri-L-glutamate <=> L-Selenomethionine + Tetrahydropteroyltri-L-glutamate (R09365, EC 2.1.1.13). Catalysed by 5-methyltetrahydrofolate--homocysteine methyltransferase: PK28_00875.
- L-Selenomethionine => Selenomethionyl-tRNA(Met). ATP + L-Selenomethionine + tRNA(Met) <=> AMP + Diphosphate + Selenomethionyl-tRNA(Met) (R04773, EC 6.1.1.10). Catalysed by methionyl-tRNA synthetase: PK28_05440.
- Selenite => Hydrogen selenide. Hydrogen selenide + 3 NADP+ + 3 H2O <=> Selenite + 3 NADPH + 5 H+ (R03596, EC 1.8.1.9). Catalysed by thioredoxin reductase (NADPH): PK28_09960, PK28_14645.
- Methylselenic acid => Methaneselenol. 2 NADPH + 2 H+ + Methylselenic acid <=> 2 NADP+ + 2 H2O + Methaneselenol (R09372, EC 1.8.1.9). Catalysed by thioredoxin reductase (NADPH): PK28_09960, PK28_14645.
